Pantothenate and CoA biosynthesis - Chlamydia psittaci WC
KEGG pathway cpsw00770
Organism: Chlamydia psittaci WC (Prokaryotes > Bacteria > Chlamydiota > Chlamydia)
Derived from the reference map by orthology, which does not show that the pathway is active here.
Class: Metabolism > Metabolism of cofactors and vitamins

## Reactions
* Dephospho-CoA => CoA. ATP + Dephospho-CoA <=> ADP + CoA (R00130, EC 2.7.1.24). Catalysed by dephospho-CoA kinase: coaE (B603_0147).
* CoA + Apo-[acyl-carrier protein] => Acyl-carrier protein + Adenosine 3',5'-bisphosphate. CoA + Apo-[acyl-carrier protein] <=> Adenosine 3',5'-bisphosphate + Acyl-carrier protein (R01625, EC 2.7.8.7). Catalysed by holo-[acyl-carrier protein] synthase: acpS (B603_0519).
